AGORA 1.03 Paenibacillus graminis C4D1M: Fructose and mannose metabolism
Organism: Paenibacillus graminis C4D1M
17 reactions and 27 genes.

reaction | equation | compartment | EC | gene rule | PMID
D-Fructose 1-Phosphate D-Glyceraldehyde-3-Phosphate-Lyase | D-Fructose 1-phosphate ⇌ Dihydroxyacetone phosphate + D-Glyceraldehyde | cytosol | 4.1.2.13 | g.1267.peg.4974 or g.1267.peg.2510 | -
L-fuculose 1-phosphate aldolase | L-Fuculose 1-phosphate ⇌ Dihydroxyacetone phosphate + (S)-lactaldehyde | cytosol | 4.1.2.17 | g.1267.peg.3268 or g.1267.peg.5255 | -
Rhamnulose-1-phosphate aldolase | L-Rhamnulose 1-phosphate ⇌ Dihydroxyacetone phosphate + (S)-lactaldehyde | cytosol | 4.1.2.19 | g.1267.peg.4025 or g.1267.peg.4961 | -
Triokinase | ATP + D-Glyceraldehyde → ADP + Glyceraldehyde 3-phosphate + H+ | cytosol | 2.7.1.28 | g.1267.peg.1307 | -
Fucokinase | ATP + L-fucose → ADP + L-Fucose 1-phosphate + H+ | cytosol | 2.7.1.52 | g.1267.peg.2718 | -
mannitol-1-phosphate 5-dehydrogenase | D-Mannitol 1-phosphate + NAD+ ⇌ D-Fructose 6-phosphate + H+ + NADH | cytosol | 1.1.1.17 | - | -
D-Fructose-6-phosphate D-erythrose-4-phosphate-lyase | D-Fructose 6-phosphate + phosphate → Acetyl phosphate + D-Erythrose 4-phosphate + H2O | cytosol | - | g.1267.peg.4025 or g.1267.peg.4961 | -
Mannose-6-Phosphate Isomerase | D-Mannose 6-phosphate ⇌ D-Fructose 6-phosphate | cytosol | 5.3.1.8 | g.1267.peg.215 or g.1267.peg.4484 or g.1267.peg.1286 or g.1267.peg.5327 or g.1267.peg.1620 or g.1267.peg.6415 or g.1267.peg.6057 | -
UTP:D-Fructose-6-Phosphate 1-Phosphotransferase | D-Fructose 6-phosphate + UTP → D-Fructose 1,6-bisphosphate + H+ + UDP | cytosol | - | g.1267.peg.754 | -
Mannose-1-Phosphate Guanylyltransferase (GDP) | GDP + H+ + D-Mannose 1-phosphate → GDP-alpha-D-mannose(2-) + phosphate | cytosol | 2.7.7.22 | (g.1267.peg.215 or g.1267.peg.5327 or g.1267.peg.1620 or g.1267.peg.1818) or (g.1267.peg.215 or g.1267.peg.1818 or g.1267.peg.5327 or g.1267.peg.1620) | -
GDP-D-Mannose Dehydratase | GDP-alpha-D-mannose(2-) → GDP-4-dehydro-6-deoxy-alpha-D-mannose(2-) + H2O | cytosol | 4.2.1.47 | g.1267.peg.1306 or g.1267.peg.611 | -
GDP-L-Fucose Synthase | GDP-4-dehydro-6-deoxy-alpha-D-mannose(2-) + H+ + NADPH → GDP-L-fucose(2-) + NADP+ | cytosol | 1.1.1.271 | g.1267.peg.65 | -
D-mannitol dehydrogenase | D-Mannitol + NAD+ ⇌ D-Fructose + H+ + NADH | cytosol | - | g.1267.peg.2802 | -
Hexokinase (D-Fructose:ATP) | ATP + D-Fructose → ADP + D-Fructose 6-phosphate + H+ | cytosol | 2.7.1.1, 2.7.1.4 | g.1267.peg.202 | -
xylose isomerase | D-glucose ⇌ D-Fructose | cytosol | 5.3.1.5 | g.1267.peg.254 or g.1267.peg.1345 | -
Phosphomannomutase | D-Mannose 1-phosphate ⇌ D-Mannose 6-phosphate | cytosol | 5.4.2.8 | g.1267.peg.1440 | -
D-Sorbitol Dehydrogenase (D-Fructose Producing) | NAD+ + D-glucitol → D-Fructose + H+ + NADH | cytosol | 1.1.1.14, 1.1.1.15 | g.1267.peg.5470 or g.1267.peg.2408 | -